Purine catabolism in Streptococcus pyogenes str Manfredo
Subsystem of AGORA2 Streptococcus pyogenes str Manfredo, a genome-scale metabolic model of Streptococcus pyogenes str Manfredo, version 2.01. It holds 8 reactions and 7 genes.

- 5-amino-1-(5-phospho-D-ribosyl)imidazole-4-carboxylate + H+ => 5-amino-1-(5-phospho-D-ribosyl)imidazole + CO2 in the cytosol. 5aizc decarboxylase (EC 4.1.1.21), encoded by (SPYM_RS00305 and SPYM_RS00300) or SPYM_RS00305 or SPYM_RS00300.
- H2O + IMP => Inosine + phosphate in the cytosol. 5-Nucleotidase (IMP) (EC 3.1.3.5, 3.1.3.99), encoded by SPYM_RS05755.
- Inosine + phosphate <=> Hypoxanthine + alpha-D-Ribose 1-phosphate in the cytosol. Purine-Nucleoside Phosphorylase (Inosine) (EC 2.4.2.1, 2.4.2.15), encoded by SPYM_RS05655 or SPYM_RS05650.
- Deoxyinosine + phosphate <=> 2-Deoxy-D-ribose 1-phosphate + Hypoxanthine in the cytosol. Purine-Nucleoside Phosphorylase (Deoxyinosine) (EC 2.4.2.1, 2.4.2.4), encoded by SPYM_RS05650 or SPYM_RS05655.
- 2-deoxyadenosine + phosphate <=> 2-Deoxy-D-ribose 1-phosphate + Adenine in the cytosol. Purine-Nucleoside Phosphorylase (Deoxyadenosine) (EC 2.4.2.1), encoded by SPYM_RS05650 or SPYM_RS05655.
- Deoxyguanosine + phosphate <=> 2-Deoxy-D-ribose 1-phosphate + Guanine in the cytosol. Purine-Nucleoside Phosphorylase (Deoxyguanosine) (EC 2.4.2.1, 2.4.2.4), encoded by SPYM_RS05650 or SPYM_RS05655.
- Guanosine + phosphate <=> Guanine + alpha-D-Ribose 1-phosphate in the cytosol. Purine-Nucleoside Phosphorylase (Guanosine) (EC 2.4.2.1, 2.4.2.15), encoded by SPYM_RS05650 or SPYM_RS05655.
- 5-Phospho-alpha-D-ribose 1-diphosphate + Xanthine => Diphosphate + Xanthosine 5-phosphate in the cytosol. xanthine phosphoribosyltransferase (EC 2.4.2.22, 2.4.2.8), encoded by SPYM_RS00055 or SPYM_RS04795.